2016_04_11_model (PriceLab/metnetsViz): Sialic Acid Metabolism
Organism: an organism or community that the file does not name
3 reactions and 3 genes.

1. D-Glucosamine 1-phosphate 1,6-phosphomutase (rxn01485[c0]), EC 5.4.2.10, 5.4.2.2
   D-Glucosamine1-phosphate <=> D-Glucosamine phosphate  (cytosol)
   Genes: mmp1077

2. UDP-N-acetyl-D-glucosamine 2-epimerase (rxn00292[c0]), EC 5.1.3.14
   H2O + UDP-N-acetylglucosamine => UDP + N-Acetyl-D-mannosamine  (cytosol)
   Genes: mmp0705 or mmp0357

3. UDP-N-acetyl-D-glucosamine 2-epimerase (rxn00297[c0]), EC 5.1.3.14
   UDP-N-acetylglucosamine <=> UDP-N-acetyl-D-mannosamine  (cytosol)
   Genes: mmp0705 or mmp0357